One subsystem of HOP92 (SysBioChalmers/EnzymeConstrained_humanModels), a genome-scale metabolic model of Homo sapiens: 3 reactions and 7 genes.

reaction | equation | compartment | EC | gene rule | PMID
HMR_6396 | dehydroascorbic acid + NADPH → ascorbate + NADP+ | cytosol | - | GLRX2 or GLRX | -
HMR_8345 | D-glucurono-6,3-lactone + H2O ⇌ glucuronate + H+ | endoplasmic reticulum | - | - | -
HMR_8349 | D-glucurono-6,3-lactone + 2 H2O + NAD+ → D-glucarate + 3 H+ + NADH | cytosol | 1.2.1.3 | ALDH3A2 or ALDH2 or ALDH1B1 or ALDH9A1 or ALDH7A1 | -

Genes: GLRX2, GLRX, ALDH3A2, ALDH2, ALDH1B1, ALDH9A1, ALDH7A1

Subsystem: Ascorbate and aldarate metabolism